Organism: Saccharomyces cerevisiae S288C
Source: YMDB

## Reactions of these enzymes among the pathway's metabolites
1. PA(15:1(11Z)/15:1(9Z)) + Hydrogen Ion + Cytidine triphosphate => Pyrophosphate + CDP-DG(15:1(11Z)/15:1(9Z)); enzyme: Phosphatidate cytidylyltransferase (CDS1), Phosphatidate cytidylyltransferase, mitochondrial (TAM41)
2. CDP-DG(15:1(11Z)/15:1(9Z)) + Glycerol 3-phosphate => PGP(15:1(11Z)/15:1(9Z)) + Hydrogen Ion + Cytidine monophosphate; enzyme: CDP-diacylglycerol--glycerol-3-phosphate 3-phosphatidyltransferase (PGS1)
3. PGP(15:1(11Z)/15:1(9Z)) + Water => Phosphate + PG(15:1(11Z)/15:1(9Z)); enzyme: Phosphatidylglycerophosphatase GEP4, mitochondrial (GEP4)
4. PG(15:1(11Z)/15:1(9Z)) + CDP-DG(16:1(9Z)/20:1(13Z)) => Cytidine monophosphate + Hydrogen Ion + CL(15:1(11Z)/15:1(9Z)/16:1(9Z)/20:1(13Z)); enzyme: Cardiolipin synthase (CRD1)
5. CL(15:1(11Z)/15:1(9Z)/16:1(9Z)/20:1(13Z)) => 1-MLCL(0:0/16:0/16:0/16:0); enzyme: Cld1p (N1P9W4)
6. 2-MLCL(16:0/16:0/16:0/0:0) => CL(15:1(11Z)/15:1(9Z)/16:1(9Z)/20:1(13Z)); enzyme: Taz1p (N1NWI7)

## Proteins
Probable 1-acyl-sn-glycerol-3-phosphate acyltransferase (SLC1, YDL052C, P33333); Glycerol-3-phosphate O-acyltransferase 1 (GPT1, YBL011W, P32784); Glycerol-3-phosphate O-acyltransferase 2 (GPT2, YKR067W, P36148); Lysophospholipid acyltransferase (ALE1, YOR175C, Q08548); CDP-diacylglycerol--glycerol-3-phosphate 3-phosphatidyltransferase (PGS1, YCL004W, P25578); Phosphatidate cytidylyltransferase (CDS1, YBR029C, P38221); Cardiolipin synthase (CRD1, YDL142C, Q07560); Lipase 5 (TGL5, YOR081C, Q12043); Lipase 4 (TGL4, YKR089C, P36165); Phosphatidylglycerophosphatase GEP4, mitochondrial (GEP4, YHR100C, P38812); Taz1p (N1NWI7); Cld1p (N1P9W4); Mitochondrial distribution and morphology protein 35 (MDM35, YKL053C-A, O60200); Mitochondrial distribution and morphology protein 10 (MDM10, YAL010C, P18409); Maintenance of mitochondrial morphology protein 1 (MMM1, YLL006W, P41800); Mitochondrial distribution and morphology protein 34 (MDM34, YGL219C, P53083); Phosphatidate cytidylyltransferase, mitochondrial (TAM41, YGR046W, P53230); Protein UPS1, mitochondrial (UPS1, YLR193C, Q05776); Lysophosphatidic acid:oleoyl-CoA acyltransferase 1 (LOA1, YPR139C, Q06508); Mitochondrial distribution and morphology protein 12 (MDM12, YOL009C, Q92328)

## Metabolites
Coenzyme A; Glycerol 3-phosphate; Pyrophosphate; LPA(16:0/0:0); Cytidine triphosphate; Palmityl-CoA; Dihydroxyacetone phosphate; Cytidine monophosphate; NADPH; NADP; hexadec-2-enoyl-CoA; palmitoyl-CoA; hydron; water; phosphate; PA(16:0/16:1(9Z)); CL(15:1(11Z)/15:1(9Z)/16:1(9Z)/20:1(13Z)); 1-MLCL(0:0/16:0/16:0/16:0); 2-MLCL(16:0/16:0/16:0/0:0); CDP-DG(15:1(11Z)/15:1(9Z)); CDP-DG(16:1(9Z)/20:1(13Z)); PA(15:1(11Z)/15:1(9Z)); PGP(15:1(11Z)/15:1(9Z)); PG(15:1(11Z)/15:1(9Z)); Glycerone phosphate

Pathway: Cardiolipin Biosynthesis CL(15:1(11Z)/15:1(9Z)/16:1(9Z)/20:1(13Z)) (PW011969)